Aromatic Compound degradation in an organism or community that the file does not name
Subsystem of P2_D5 (Mvgnu/glyclact), a genome-scale metabolic model of an organism or community that the file does not name. It holds 10 reactions and 1 gene.
The model file names no subsystems; reactions are grouped by the subsystem or pathway that their identifiers have in BiGG, VMH, KEGG or MetaCyc, so a group may be only a fragment of its pathway.

- Benzyl alcohol + NAD+ ⇌ Benzaldehyde + H+ + NADH in the cytosol. Benzyl alcohol dehydrogenase (EC 1.1.1.1, 1.1.1.21, 1.1.1.90), no gene assigned.
- Benzaldehyde + H2O + NAD+ ⇌ Benzoate + 2 H+ + NADH in the cytosol. Benzaldehyde dehydrogenase (EC 1.2.1.28, 1.2.1.29), no gene assigned.
- Benzoate + 4 H+ + Succinyl-CoA ⇌ Benzoyl-CoA + Succinate in the cytosol. Succinyl:benzoate CoA transferase, no gene assigned.
- CoA + 4 H+ + O-Succinylbenzoyl-CoA ⇌ Benzoyl-CoA + Succinyl-CoA in the cytosol. Benzoylsuccinyl-CoA thiolase, no gene assigned.
- Benzylsuccinate + Succinyl-CoA ⇌ Benzylsuccinyl-CoA + Succinate in the cytosol. Benzylsuccinate CoA-transferase (EC 2.8.3.15), no gene assigned.
- Benzylsuccinyl-CoA + FAD ⇌ FADH2 + E-Phenylitaconyl-CoA in the cytosol. Benzylsuccinyl-CoA dehydrogenase, no gene assigned.
- H2O + E-Phenylitaconyl-CoA ⇌ (Hydroxymethylphenyl)succinyl-CoA in the cytosol. Phenylitaconyl-CoA hydratase (EC 4.2.1.-), no gene assigned.
- (Hydroxymethylphenyl)succinyl-CoA + NAD+ ⇌ H+ + NADH + O-Succinylbenzoyl-CoA in the cytosol. 2-[hydroxy(phenyl)methyl]-succinyl-CoA dehydrogenase, encoded by NAIGPMMC_00353.
- Fumarate + Toluene ⇌ Benzylsuccinate in the cytosol. Benzylsuccinate synthase (EC 4.1.99.11), no gene assigned.
- 4-Hydroxy-benzyl alcohol [periplasm] + Menaquinone 8 [cytosol] → 4-Hydroxybenzaldehyde [periplasm] + Menaquinol 8 [cytosol]. P-cresol methylhydroxylase / 4-hydroxybenzyl alcohol dehydrogenase(membrane bound, enzyme), no gene assigned.